# Ubiquinone and other terpenoid-quinone biosynthesis - Streptococcus suis SC84 (serotype 2)
KEGG pathway sss00130
Organism: Streptococcus suis SC84 (serotype 2) (Prokaryotes > Bacteria > Bacilli > Streptococcus)
Projected from a reference pathway through KEGG orthologs, so not all of it need apply to this organism.
Class: Metabolism > Metabolism of cofactors and vitamins

[Reactions]
1,4-Dihydroxy-2-naphthoate + all-trans-Polyprenyl diphosphate => Demethylmenaquinol. all-trans-Polyprenyl diphosphate + 1,4-Dihydroxy-2-naphthoate <=> Demethylmenaquinol + Diphosphate + CO2 (R10757, EC 2.5.1.74). Catalysed by 1,4-dihydroxy-2-naphthoate polyprenyltransferase: SSUSC84_1584.
Phylloquinone => Phylloquinol. Phylloquinone + NADH + H+ <=> Phylloquinol + NAD+ (R03816, EC 1.6.5.2). Catalysed by NAD(P)H dehydrogenase (quinone): SSUSC84_1463.
Menaquinone => Menaquinol. Menaquinone + H+ + NADH <=> Menaquinol + NAD+ (R02964, EC 1.6.5.2). Catalysed by NAD(P)H dehydrogenase (quinone): SSUSC84_1463.
